One subsystem of Casini2022 - Methanothermobacter thermautotrophicus Z-245 (zoey-rw/soil_microbe_GEMs), a genome-scale metabolic model of Methanothermobacter thermautotrophicus: 4 reactions and 4 genes.

- Acetyl-CoA + H2O + Pyruvate <-> Coenzyme A, CoA-SH + Intracellular proton, H+_c + (R)-2-Methylmalate, D-Citramalate in the cytosol. CimA: citramalate synthase (EC 2.3.1.182), encoded by ISG36_RS03500. KEGG R07399.
- (R)-2-Methylmalate, D-Citramalate <-> 2-Methylmaleate, Citraconate + H2O in the cytosol. IPMI2: Citramalate dehydratase ((R)-2-Methylmalate hydro-lyase (2-methylmaleate-forming)) (EC 4.2.1.35), encoded by hacA and ISG36_RS06780. KEGG R03898.
- H2O + 2-Methylmaleate, Citraconate <-> D-erythro-3-Methylmalate in the cytosol. IPMI2: citramalate isomerase (EC 4.2.1.35), encoded by hacA and ISG36_RS06780. KEGG R03898.
- D-erythro-3-Methylmalate + NAD+ <-> 2-Oxobutanoate, 2-Oxobutyrate, 2-ketobutyric acid + CO2 + NADH in the cytosol. IPMDH: (2R,3S)-3-methylmalate NAD+ oxidoreductase (EC 1.1.1.85), encoded by ISG36_RS06785. KEGG R00994.

Subsystem: Amino Acids (Isoleucine II)